bit25955-sup-0003-suppdata-s3 (SifIngi/adipic_acid_cell_factory_design): Nitrogen Metabolism
Organism: an organism or community that the file does not name
3 reactions and 2 genes.

1. Formamidase, EC 3.5.1.49
   H2O + Formamide -> Ammonium + Formate  (cytoplasm)
   Genes: CTRG_02387

2. urea carboxylase, EC 6.3.4.6
   ATP + Urea + Bicarbonate <-> H+ + Phosphate + ADP + Allophanate  (cytoplasm)
   Genes: CTRG_04692

3. allophanate hydrolase, EC 6.3.4.6, 3.5.1.54
   3 H+ + H2O + Allophanate -> 2 CO2 + 2 Ammonium  (cytoplasm)
   Genes: CTRG_04692

Genes: CTRG_04692, CTRG_02387